One subsystem of AGORA2 Klebsiella pneumoniae subsp pneumoniae 12 3578, a genome-scale metabolic model of Klebsiella pneumoniae subsp pneumoniae 12 3578, version 2.01: 26 reactions and 45 genes.
Reactions are grouped by the subsystem they have in other AGORA2 strains.

1. aconitase (half-reaction A, Citrate hydro-lyase), EC 4.2.1.3
   Citrate ⇌ cis-Aconitate + H2O  (cytoplasm)
   Genes: J175_RS0125025 or (unknown gene and J175_RS0100865)

2. aconitase (half-reaction B, Isocitrate hydro-lyase), EC 4.2.1.3
   cis-Aconitate + H2O ⇌ Isocitrate  (cytoplasm)
   Genes: J175_RS0125025 or (J175_RS0100865 and unknown gene)

3. isocitrate dehydrogenase NAD irreversible
   Isocitrate + NAD+ → 2-Oxoglutarate + CO2 + NADH  (cytoplasm)

4. 2-oxoglutarate dehydrogenase, EC 1.2.4.2
   2-Oxoglutarate + H+ + Thiamine diphosphate → 3-Carboxy-1-hydroxypropyl-ThPP + CO2  (cytoplasm)
   Genes: 1306950.3.5359_12.peg or 1306950.3.5360_11.peg

5. 3-Carboxy-1-hydroxypropyl-ThPP:lipoamide, EC 1.2.4.2
   3-Carboxy-1-hydroxypropyl-ThPP + lipoamide ⇌ S-Succinyldihydrolipoamide + Thiamine diphosphate  (cytoplasm)
   Genes: 1306950.3.5359_12.peg or 1306950.3.5360_11.peg

6. Isocitrate Dehydrogenase (NADP), EC 1.1.1.42
   Isocitrate + NADP+ → 2-Oxoglutarate + CO2 + NADPH  (cytoplasm)
   Genes: 1306950.3.700_7.peg or 1306950.3.744_7.peg

7. Isocitrate lyase, EC 4.1.3.1
   Isocitrate → glyoxylate + Succinate  (cytoplasm)
   Genes: 1306950.3.3015_41.peg

8. succinate dehydrogenase
   FAD + Succinate → FADH2 + Fumarate  (cytoplasm)

9. fumarate reductase, EC 1.3.99.1
   Fumarate + Menaquinol 8 → Menaquinone 8 + Succinate  (cytoplasm)
   Genes: 1306950.3.4560_22.peg or 1306950.3.4561_23.peg or 1306950.3.4562_24.peg or 1306950.3.4563_26.peg

10. Malate dehydrogenase (menaquinone 8 as acceptor), EC 1.1.5.4
   L-malate + Menaquinone 8 → Menaquinol 8 + Oxaloacetate  (cytoplasm)
   Genes: 1306950.3.1273_40.peg or 1306950.3.3352_40.peg

11. Malate Dehydrogenase, EC 1.1.1.299, 1.1.1.37
   L-malate + NAD+ ⇌ H+ + NADH + Oxaloacetate  (cytoplasm)
   Genes: 1306950.3.1802_38.peg or 1306950.3.2536_38.peg

12. ITP oxaloacetate carboxy lyase adding ITP phosphoenolpyruvate forming, irreversible
   ITP(3-) + Oxaloacetate → CO2 + IDP(3-) + Phosphoenolpyruvate  (cytoplasm)
   Genes: WP_025999222.1 or J175_RS0114315

13. Oxaloacetate synthase, reversible, EC 2.3.3.1, 2.3.3.3, 4.1.3.7
   Citrate + CoA + H+ ⇌ Acetyl-CoA + H2O + Oxaloacetate  (cytoplasm)
   Genes: 1306950.3.410.peg or 1306950.3.5365.peg

14. phosphoenolpyruvate carboxykinase, EC 4.1.1.49
   ATP + Oxaloacetate → ADP + CO2 + Phosphoenolpyruvate  (cytoplasm)
   Genes: J175_RS0111835 or J175_RS0113250

15. succinate dehydrogenase (irreversible) (menaquinone8)
   Menaquinone 8 + Succinate → Fumarate + Menaquinol 8  (cytoplasm)
   Genes: 1306950.3.5363_33.peg or 1306950.3.5364_29.peg

16. fumarate reductase, EC 1.3.99.1
   2-Demethylmenaquinol 8 + Fumarate → 2-Demethylmenaquinone 8 + Succinate  (cytoplasm)
   Genes: 1306950.3.4560_22.peg or 1306950.3.4561_23.peg or 1306950.3.4562_24.peg or 1306950.3.4563_26.peg

17. succinate dehydrogenase (irreversible), EC 1.3.5.2
   Ubiquinone-8 + Succinate → Fumarate + Ubiquinol-8  (cytoplasm)
   Genes: 1306950.3.5363_33.peg or 1306950.3.5364_29.peg

18. fumarate reductase, EC 1.3.99.1
   Fumarate + Ubiquinol-8 → Ubiquinone-8 + Succinate  (cytoplasm)

19. succinyl-CoA synthetase (ADP-forming), EC 6.2.1.5
   ATP + CoA + Succinate ⇌ ADP + phosphate + Succinyl-CoA  (cytoplasm)
   Genes: 1306950.3.5357_20.peg or 1306950.3.5358_21.peg

20. succinyl-CoA:enzyme N6-(dihydrolipoyl)lysine S-succinyltransferase, irreversible
   dihydrolipoamide + Succinyl-CoA → S-Succinyldihydrolipoamide + CoA  (cytoplasm)
   Genes: 1306950.3.5359_12.peg or 1306950.3.5360_11.peg

21. Fumarase, EC 4.2.1.2
   Fumarate + H2O ⇌ L-malate  (cytoplasm)
   Genes: 1306950.3.228_36.peg or 1306950.3.229_34.peg or 1306950.3.5259_35.peg

22. (S)-Malate:FAD oxidoreductase, irreversible
   FAD + L-malate → FADH2 + Oxaloacetate  (cytoplasm)
   Genes: WP_025999250.1 or WP_017899305.1 or J175_RS0106410 or J175_RS0116810

23. Malate dehydrogenase (ubiquinone 8 as acceptor), EC 1.1.5.4
   L-malate + Ubiquinone-8 → Oxaloacetate + Ubiquinol-8  (cytoplasm)
   Genes: 1306950.3.1273_40.peg or 1306950.3.3352_40.peg

24. malic enzyme (NAD), EC 1.1.1.38
   L-malate + NAD+ → CO2 + NADH + Pyruvate  (cytoplasm)
   Genes: WP_004202648.1 or J175_RS0118865 or J175_RS0116060

25. Citrate Lyase, EC 4.1.3.6
   Citrate → Acetate + Oxaloacetate  (cytoplasm)
   Genes: J175_RS0125470 or J175_RS0125465 or J175_RS0125475

26. succinate dehyrdogenase, EC 1.3.99.1
   FADH2 + Ubiquinone-8 ⇌ FAD + Ubiquinol-8  (cytoplasm)
   Genes: ((J175_RS0127700 or J175_RS0123115) and (J175_RS0127705 or WP_004179067.1 or J175_RS0123110)) or J175_RS0127715 or J175_RS0127710

Genes: 1306950.3.5359_12.peg, 1306950.3.5360_11.peg, J175_RS0125025, J175_RS0100865, J175_RS0125470, J175_RS0125465, J175_RS0125475, 1306950.3.4560_22.peg, 1306950.3.4561_23.peg, 1306950.3.4562_24.peg, 1306950.3.4563_26.peg, 1306950.3.228_36.peg, 1306950.3.229_34.peg, 1306950.3.5259_35.peg, 1306950.3.700_7.peg, 1306950.3.744_7.peg, 1306950.3.3015_41.peg, WP_025999250.1, WP_017899305.1, J175_RS0106410, J175_RS0116810, 1306950.3.1802_38.peg, 1306950.3.2536_38.peg, 1306950.3.1273_40.peg, 1306950.3.3352_40.peg, WP_004202648.1, J175_RS0118865, J175_RS0116060, WP_025999222.1, J175_RS0114315, 1306950.3.410.peg, 1306950.3.5365.peg, J175_RS0111835, J175_RS0113250, J175_RS0127700, J175_RS0123115, J175_RS0127705, WP_004179067.1, J175_RS0123110, J175_RS0127715, J175_RS0127710, 1306950.3.5363_33.peg, 1306950.3.5364_29.peg, 1306950.3.5357_20.peg, 1306950.3.5358_21.peg

Subsystem: Citric acid cycle